One subsystem of 1263011.0 (lanl/friendlyNets), a genome-scale metabolic model of Firmicutes bacterium CAG:238: 14 reactions and 15 genes.
The model file names no subsystems; reactions are grouped by the subsystem or pathway that their identifiers have in BiGG, VMH, KEGG or MetaCyc, so a group may be only a fragment of its pathway.

reaction | equation | compartment | EC | gene rule | PMID
N-Succinyl-LL-2,6-diaminoheptanedioate amidohydrolase | N-Succinyl-L-2,6-diaminopimelate + H2O <=> Succinate + LL-2,6-Diaminopimelate | cytosol | 3.5.1.18 | CDA89354.1 or CDA90754.1 or CDA92379.1 or CDA91091.1 or CDA89403.1 | -
LL-2,6-Diaminoheptanedioate 2-epimerase | LL-2,6-Diaminopimelate <=> meso-2,6-Diaminopimelate | cytosol | 5.1.1.7 | CDA91570.1 | -
UDP-N-acetylmuramoyl-L-alanyl-D-glutamate:(L)-meso-2,6-diaminoheptanedioate gamma-ligase (ADP-forming) | UDP-N-acetylmuramoyl-L-alanyl-D-glutamate + ATP + meso-2,6-Diaminopimelate => ADP + Phosphate + H+ + UDP-N-acetylmuramoyl-L-alanyl-D-gamma-glutamyl-meso-2-6-diaminopimelate | cytosol | 6.3.2.13 | CDA91332.1 or CDA90420.1 | -
UDP-N-acetylmuramoyl-L-alanyl-D-glutamyl-meso-2,6-diaminoheptanedioate:D-alanyl-D-alanine ligase(ADP-forming) | ATP + Ala-Ala + UDP-N-acetylmuramoyl-L-alanyl-D-gamma-glutamyl-meso-2-6-diaminopimelate => ADP + Phosphate + H+ + UDP-N-acetylmuramoyl-L-alanyl-D-glutamyl-6-carboxy-L-lysyl-D-alanyl- D-alanine | cytosol | 6.3.2.10, 6.3.2.15 | CDA91334.1 or CDA92640.1 | -
meso-2,6-diaminoheptanedioate:NADP+ oxidoreductase (deaminating) | H2O + NADP + meso-2,6-Diaminopimelate <=> L-2-Amino-6-oxopimelate + NADPH + NH3 + H+ | cytosol | 1.4.1.16 | CDA92599.1 | -
rxn03012 | L-2-Amino-6-oxopimelate => H2O + H+ + tetrahydrodipicolinate | cytosol | 3.5.99.- | - | -
2,3,4,5-Tetrahydrodipicolinate:NADP+ oxidoreductase | tetrahydrodipicolinate + NADP <=> NADPH + H+ + Dihydrodipicolinate | cytosol | 1.3.1.26 | CDA90284.1 | -
2,3,4,5-tetrahydrodipicolinate:NADP+ 4-oxidoreductase | H2O + NADP + tetrahydrodipicolinate <=> NADPH + H+ + (2S,4S)-4-Hydroxy-2,3,4,5-tetrahydrodipicolinate | cytosol | - | CDA90284.1 | -
L-aspartate-4-semialdehyde hydro-lyase [adding pyruvate and cyclizing; (2S,4S)-4-hydroxy-2,3,4,5-tetrahydrodipicolinate-forming] | Pyruvate + L-Aspartate4-semialdehyde <=> (2S,4S)-4-Hydroxy-2,3,4,5-tetrahydrodipicolinate + H2O + H+ | cytosol | 4.3.3.7 | CDA90467.1 | -
2,3,4,5-tetrahydrodipicolinate:NAD+ 4-oxidoreductase | H2O + NAD + tetrahydrodipicolinate <=> NADH + H+ + (2S,4S)-4-Hydroxy-2,3,4,5-tetrahydrodipicolinate | cytosol | 1.17.1.8 | CDA90284.1 | -
Acetyl-CoA:L-2,3,4,5-tetrahydrodipicolinate N2-acetyltransferase | H2O + Acetyl-CoA + tetrahydrodipicolinate => CoA + L-2-Acetamido-6-oxopimelate | cytosol | 2.3.1.89 | - | -
Acetyl-L,L-diaminopimelate aminotransferase | L-2-Acetamido-6-oxopimelate + L-Glutamate => N-acetyl-LL-2,6-diaminopimelate + 2-Oxoglutarate | cytosol | 2.6.1.- | - | -
N6-Acetyl-LL-2,6-diaminoheptanedioate amidohydrolase | H2O + N-acetyl-LL-2,6-diaminopimelate => Acetate + LL-2,6-Diaminopimelate | cytosol | 3.5.1.47 | - | -
meso-2,6-diaminoheptanedioate carboxy-lyase (L-lysine-forming) | H+ + meso-2,6-Diaminopimelate => CO2 + L-Lysine | cytosol | 4.1.1.20 | CDA90164.1 or CDA91572.1 | -

Genes: CDA91570.1, CDA91332.1, CDA90420.1, CDA92599.1, CDA90164.1, CDA91572.1, CDA91334.1, CDA92640.1, CDA90284.1, CDA89354.1, CDA90754.1, CDA92379.1, CDA91091.1, CDA89403.1, CDA90467.1

Subsystem: Lysine biosynthesis